One subsystem of output_orthofinder_from_LF82 (PaulineGHG/aucomana), a genome-scale metabolic model of an organism or community that the file does not name: 3 reactions and 4 genes.

- NADP+ + L-aspartate 4-semialdehyde + phosphate <-> L-aspartyl-4-phosphate + NADPH + H+ in the cytosol. Aspartate-semialdehyde dehydrogenase, encoded by EC042_3700.
- L-aspartate + ATP -> L-aspartyl-4-phosphate + ADP in the cytosol. bifunctional aspartokinase/homoserine dehydrogenase II, encoded by (EC042_4314) or (EC042_0001) or (EC042_4393).
- L-aspartate 4-semialdehyde + NAD(P)H + H+ -> L-homoserine + NAD(P)+ in the cytosol. bifunctional aspartokinase/homoserine dehydrogenase II, encoded by (EC042_4314) or (EC042_0001).

Subsystem: L-homoserine biosynthesis